Cardiolipin Biosynthesis CL(i-14:0/a-13:0/a-17:0/i-15:0)[rac] (PW421482)

Organism: Mus musculus
Category: Metabolic
Propagated by homology from PW364270

Description
Cardiolipin (CL) is an important component of the inner mitochondrial membrane where it constitutes about 20% of the total lipid composition. It is essential for the optimal function of numerous enzymes that are involved in mitochondrial energy metabolism (Wikipedia). Cardiolipin biosynthesis occurs mainly in the mitochondria, but there also exists an alternative synthesis route for CDP-diacylglycerol that takes place in the endoplasmic reticulum. This second route may supplement this pathway. All membrane-localized enzymes are coloured dark green in the image. First, dihydroxyacetone phosphate (or glycerone phosphate) from glycolysis is used by the cytosolic enzyme glycerol-3-phosphate dehydrogenase [NAD(+)] to synthesize sn-glycerol 3-phosphate. Second, the mitochondrial outer membrane enzyme glycerol-3-phosphate acyltransferase esterifies an acyl-group to the sn-1 position of sn-glycerol 3-phosphate to form 1-acyl-sn-glycerol 3-phosphate (lysophosphatidic acid or LPA). Third, the enzyme 1-acyl-sn-glycerol-3-phosphate acyltransferase converts LPA into phosphatidic acid (PA or 1,2-diacyl-sn-glycerol 3-phosphate) by esterifying an acyl-group to the sn-2 position of the glycerol backbone. PA is then transferred to the inner mitochondrial membrane to continue cardiolipin synthesis. Fourth, magnesium-dependent phosphatidate cytidylyltransferase catalyzes the conversion of PA into CDP-diacylglycerol. Fifth, CDP-diacylglycerol--glycerol-3-phosphate 3-phosphatidyltransferase synthesizes phosphatidylglycerophosphate (PGP). Sixth, phosphatidylglycerophosphatase and protein-tyrosine phosphatase dephosphorylates PGP to form phosphatidylglycerol (PG). Last, cardiolipin synthase catalyzes the synthesis of cardiolipin by transferring a phosphatidyl group from a second CDP-diacylglycerol to PG. It requires a divalent metal cation cofactor.

Proteins
Glycerol-3-phosphate dehydrogenase [NAD(+)], cytoplasmic (Gpd1, P13707); Glycerol-3-phosphate dehydrogenase [NAD(+)], cytoplasmic (Gpd1, Q5DTS5); 1-Acyl-sn-glycerol-3-phosphate acyltransferase epsilon (Agpat5, Q9D1E8); 1-acyl-sn-glycerol-3-phosphate acyltransferase epsilon (Agpat5, Q8CGN6); Phosphatidate cytidylyltransferase 2 (Cds2, Q99L43); Phosphatidate cytidylyltransferase 2 (Cds2, Q6NSU1); CDP-diacylglycerol--glycerol-3-phosphate 3-phosphatidyltransferase, mitochondrial (Pgs1, Q8BHF7); CDP-diacylglycerol--glycerol-3-phosphate 3-phosphatidyltransferase, mitochondrial (Pgs1, Q8R4R7); Phosphatidylglycerophosphatase and protein-tyrosine phosphatase 1 (Ptpmt1, Q66GT5); Phosphatidylglycerophosphatase and protein-tyrosine phosphatase 1 (Ptpmt1, Q9D622); Glycerol-3-phosphate acyltransferase; Cardiolipin synthase

Genes in the diagram
Gpam, Crls1

Metabolites
Anteisotridecanoyl-CoA; CDP-DG(a-17:0/i-15:0); CDP-DG(i-14:0/a-13:0); Coenzyme A; Cytidine monophosphate; Cytidine triphosphate; Dihydroxyacetone phosphate; Glycerol 3-phosphate; Hydrogen Ion; Isotetradecanoyl-CoA; LysoPA(i-14:0/0:0); NAD; NADH; PA(i-14:0/a-13:0); PG(16:0/16:0); PGP(i-14:0/a-13:0); Phosphate; Pyrophosphate; Water

Reactions among these elements
1. Dihydroxyacetone phosphate + NADH => Glycerol 3-phosphate + NAD; catalyst: Glycerol-3-phosphate dehydrogenase [NAD(+)], cytoplasmic (Gpd1)
2. Isotetradecanoyl-CoA + Glycerol 3-phosphate => Coenzyme A + LysoPA(i-14:0/0:0); catalyst: Glycerol-3-phosphate acyltransferase
3. LysoPA(i-14:0/0:0) + Anteisotridecanoyl-CoA => PA(i-14:0/a-13:0) + Coenzyme A; catalyst: 1-Acyl-sn-glycerol-3-phosphate acyltransferase epsilon
4. Cytidine triphosphate + PA(i-14:0/a-13:0) => Pyrophosphate + CDP-DG(i-14:0/a-13:0); catalyst: Phosphatidate cytidylyltransferase 2
5. CDP-DG(i-14:0/a-13:0) + Glycerol 3-phosphate => PGP(i-14:0/a-13:0) + Cytidine monophosphate; catalyst: CDP-diacylglycerol--glycerol-3-phosphate 3-phosphatidyltransferase, mitochondrial